Organism: Homo sapiens
Category: Metabolic

Description:
A triglyceride (TG, triacylglycerol, TAG, or triacylglyceride) is an ester derived from glycerol and three fatty acids. Triglycerides are the main constituents of body fat in humans and other animals, as well as vegetable fat. They are also present in the blood to enable the bidirectional transference of adipose fat and blood glucose from the liver, and are a major component of human skin oils. (Wikipedia) De novo biosynthesis of triglycerides is also known as the phosphatidic acid pathway, and it is mainly associated with the liver and adipose tissue. All membrane-localized enzymes are coloured dark green in the image. First, dihydroxyacetone phosphate (or glycerone phosphate) from glycolysis is used by the cytosolic enzyme glycerol-3-phosphate dehydrogenase [NAD(+)] to synthesize sn-glycerol 3-phosphate. Second, the mitochondrial outer membrane enzyme glycerol-3-phosphate acyltransferase esterifies an acyl-group to the sn-1 position of sn-glycerol 3-phosphate to form 1-acyl-sn-glycerol 3-phosphate (lysophosphatidic acid or LPA). The next three steps are localized to the endoplasmic reticulum membrane. The enzyme 1-acyl-sn-glycerol-3-phosphate acyltransferase converts LPA into phosphatidic acid (1,2-diacyl-sn-glycerol 3-phosphate) by esterifying an acyl-group to the sn-2 position of the glycerol backbone. Next, magnesium-dependent phosphatidate phosphatase catalyzes the conversion of phosphatidic acid into diacylglycerol. Last, the enzyme diacylglycerol O-acyltransferase synthesizes triacylglycerol from diacylglycerol and a fatty acyl-CoA.

Reactions and transport:
1. NADH + Dihydroxyacetone phosphate + Hydrogen Ion => NAD + Glycerol 3-phosphate; catalysed by Glycerol-3-phosphate dehydrogenase [NAD(+)], cytoplasmic (GPD1)
2. Nonadecanoyl-CoA + Glycerol 3-phosphate => Coenzyme A + LPA(19:0/0:0); catalysed by Glycerol-3-phosphate acyltransferase 1, mitochondrial (GPAM)
3. Isotetracosanoyl-CoA + LPA(19:0/0:0) => Coenzyme A + PA(19:0/i-24:0); catalysed by 1-acyl-sn-glycerol-3-phosphate acyltransferase alpha (AGPAT1)
4. Water + PA(19:0/i-24:0) => DG(19:0/i-24:0/0:0) + Phosphate; catalysed by Phosphatidate phosphatase LPIN1 (LPIN1)
5. DG(19:0/i-24:0/0:0) + Isohexadecanoyl-CoA => Coenzyme A + TG(19:0/i-24:0/i-16:0); catalysed by Diacylglycerol O-acyltransferase 1 (DGAT1)

Linked pathways:
Glycolysis via Dihydroxyacetone phosphate

Proteins:
Glycerol-3-phosphate acyltransferase 1, mitochondrial (GPAM, Q9HCL2); Glycerol-3-phosphate dehydrogenase [NAD(+)], cytoplasmic (GPD1, P21695); 1-acyl-sn-glycerol-3-phosphate acyltransferase alpha (AGPAT1, Q99943); Diacylglycerol O-acyltransferase 1 (DGAT1, O75907); Phosphatidate phosphatase LPIN1 (LPIN1, Q14693)

Metabolites:
Coenzyme A; DG(19:0/i-24:0/0:0); Dihydroxyacetone phosphate; Glycerol 3-phosphate; Hydrogen Ion; Isohexadecanoyl-CoA; Isotetracosanoyl-CoA; LPA(19:0/0:0); NAD; NADH; Nonadecanoyl-CoA; PA(19:0/i-24:0); Phosphate; TG(19:0/i-24:0/i-16:0); Water

References:
PMID 18238778, PMID 21873652, PMID 16214399, PMID 8944226, PMID 24549054, PMID 7772607, PMID 14702039, PMID 17974005

Pathway: De Novo Triacylglycerol Biosynthesis TG(19:0/i-24:0/i-16:0) (SMP0033593, PW034495)